Membrane Lipid Metabolism in an organism or community that the file does not name
Subsystem of SRR9221904.asm1 (Gibbons-Lab/2021_microbiome_course_data), a genome-scale metabolic model of an organism or community that the file does not name. It holds 7 reactions and 7 genes.
The model file names no subsystems; reactions are grouped by the subsystem or pathway that their identifiers have in BiGG, VMH, KEGG or MetaCyc, so a group may be only a fragment of its pathway.

1. Acetyl-CoA C-acyltransferase (hexanoyl-CoA) (r), EC 2.3.1.9
   Acetyl-CoA + Hexanoyl-CoA (n-C6:0CoA) <-> 3-Oxooctanoyl-CoA + CoA  (cytosol)

2. Acetyl-CoA carboxylase, EC 6.4.1.2
   Acetyl-CoA + ATP + Bicarbonate -> ADP + H+ + Malonyl CoA + Phosphate  (cytosol)
   Genes: k79_101_220 or k79_101_221 or k79_101_222 or k79_21_57 or (k79_101_220 and k79_101_221) or (k79_101_220 and k79_101_222) or (k79_101_219 and k79_101_220 and k79_101_221 and k79_101_222) or (k79_101_219 and k79_101_220 and k79_101_221 and k79_101_222 and k79_21_57)

3. Malonyl-CoA-ACP transacylase, EC 2.3.1.-, 2.3.1.0, 2.3.1.39, 2.3.1.85, 2.3.1.86
   Acyl carrier protein + Malonyl CoA <-> CoA + Malonyl-[acyl-carrier protein]  (cytosol)
   Genes: k79_101_119 or k79_101_225 or (k79_101_119 and k79_101_225)

4. Acyl-CoA dehydrogenase (tetradecanoyl-CoA), EC 1.3.3.6, 1.3.8.7, 1.3.8.8, 1.3.8.9, 1.3.99.-, 1.3.99.3
   FAD + Tetradecanoyl-CoA (n-C14:0CoA) <-> FADH2 + Trans-Tetradec-2-enoyl-CoA  (cytosol)

5. 3-cis-2-trans-enoyl-CoA isomerase, EC 5.3.3.8
   Tetradecenoyl-CoA (n-C14:1CoA) <-> Trans-Tetradec-2-enoyl-CoA  (cytosol)

6. Acyl-CoA dehydrogenase (hexadecanoyl-CoA), EC 1.3.3.6, 1.3.8.7, 1.3.8.8, 1.3.8.9, 1.3.99.-, 1.3.99.3
   FAD + Palmitoyl-CoA (n-C16:0CoA) <-> FADH2 + Trans-Hexadec-2-enoyl-CoA  (cytosol)

7. 3-cis-2-trans-enoyl-CoA isomerase, EC 5.3.3.8
   Hexadecenoyl-CoA (n-C16:1CoA) <-> Trans-Hexadec-2-enoyl-CoA  (cytosol)